ecMouseGEM_batch (ecModels, model): Transport reactions (part 16 of 34)
Organism: an organism that the file does not name
8332 reactions and 580 genes.

3529. N-Acetylgalactosamine Export
   N-acetylgalactosamine [cytosol] -> N-acetylgalactosamine [extracellular]

3530. MA-R08765
   galactose [lysosome] -> galactose [cytosol]

3531. MA-R04858
   galactose [cytosol] -> galactose [extracellular]
   Genes: Slc2a1 or Slc2a10 or Slc2a2 or Slc2a3 or Slc2a8

3532. MA-R08876
   galactose [extracellular] + Na+ [extracellular] -> galactose [cytosol] + Na+ [cytosol]
   Genes: Slc5a9

3533. D-Galactose Transport via Proton Symport (reversible), EC 2.4.1.92
   galactose [cytosol] + 2 H+ [cytosol] -> galactose [extracellular] + 2 H+ [extracellular]
   Genes: Slc5a1

3534. MA-R08877
   galactose [extracellular] + 2 Na+ [extracellular] -> galactose [cytosol] + 2 Na+ [cytosol]
   Genes: Slc5a1

3535. Transport of D-Galactose from Extracellular Space to Cytosol of Mucosal Cells in Small Intestine
   ATP [cytosol] + galactose [extracellular] + H2O [cytosol] + 2 Na+ [extracellular] -> ADP [cytosol] + galactose [cytosol] + H+ [cytosol] + 2 Na+ [cytosol] + Pi [cytosol]
   Genes: Slc5a1

3536. D-Galactose Transport via Proton Symport, EC 2.4.1.92
   galactose [extracellular] + 2 H+ [extracellular] -> galactose [cytosol] + 2 H+ [cytosol]
   Genes: Slc5a1

3537. (reversible)
   galactose [extracellular] -> galactose [cytosol]
   Genes: Slc2a1 or Slc2a10 or Slc2a2 or Slc2a3 or Slc2a8

3538. MA-R08858
   UDP [cytosol] -> UDP [lysosome]

3539. MA-R08875
   6-deoxy-L-galactose [lysosome] -> 6-deoxy-L-galactose [cytosol]

3540. MA-R08885
   glucose [lysosome] -> glucose [cytosol]

3541. MA-R05029
   glucose [cytosol] -> glucose [extracellular]
   Genes: Slc2a1 or Slc2a10 or Slc2a12 or Slc2a2 or Slc2a3 or Slc2a4 or Slc2a5 or Slc2a6 or Slc2a7 or Slc2a8 or Slc2a9 or Slc5a2

3542. MA-R05450
   glucose [extracellular] + Na+ [extracellular] -> glucose [cytosol] + Na+ [cytosol]
   Genes: Slc5a10 or Slc5a11 or Slc5a12 or Slc5a2 or Slc5a9

3543. MA-R07675
   glucose [cytosol] -> glucose [Golgi apparatus]
   Genes: Slc2a1

3544. (reversible)
   glucose [Golgi apparatus] -> glucose [cytosol]
   Genes: Slc2a1

3545. MA-R05027
   glucose [cytosol] -> glucose [endoplasmic reticulum]
   Genes: Slc2a1

3546. Glucose Transport via Membrane Vesicle, EC 3.2.1.31
   glucose [endoplasmic reticulum] -> glucose [extracellular]

3547. MA-R08884
   glucose [extracellular] + 2 Na+ [extracellular] -> glucose [cytosol] + 2 Na+ [cytosol]
   Genes: Slc5a1

3548. Transport of D-Glucose  via Proton Symport (reversible), EC 3.2.1.50
   glucose [cytosol] + 2 H+ [cytosol] -> glucose [extracellular] + 2 H+ [extracellular]
   Genes: Slc5a1

3549. Transport of D-Glucose  via Proton Symport, EC 3.2.1.50
   glucose [extracellular] + 2 H+ [extracellular] -> glucose [cytosol] + 2 H+ [cytosol]
   Genes: Slc5a1

3550. Transport of D-Glucose from Extracellular Space to Cytosol of Mucosal Cells in Small Intestine
   ATP [cytosol] + glucose [extracellular] + H2O [cytosol] + 2 Na+ [extracellular] -> ADP [cytosol] + glucose [cytosol] + H+ [cytosol] + 2 Na+ [cytosol] + Pi [cytosol]
   Genes: Slc5a1

3551. (reversible)
   glucose [extracellular] -> glucose [cytosol]
   Genes: Slc2a1 or Slc2a10 or Slc2a12 or Slc2a2 or Slc2a3 or Slc2a4 or Slc2a5 or Slc2a6 or Slc2a7 or Slc2a8 or Slc2a9 or Slc5a2

3552. (reversible)
   glucose [endoplasmic reticulum] -> glucose [cytosol]
   Genes: Slc2a1

3553. MA-R09672
   fatty acid pool [lysosome] -> fatty acid pool [cytosol]

3554. MA-R08720
   fatty acid pool [cytosol] -> fatty acid pool [extracellular]

3555. fatty acid pool transport (Cytosol to Peroxisome)
   fatty acid pool [cytosol] -> fatty acid pool [peroxisome]

3556. fatty acid pool transport (Cytosol to Peroxisome) (reversible)
   fatty acid pool [peroxisome] -> fatty acid pool [cytosol]

3557. MA-R00612
   CDP-diacylglycerol-LD-PI pool [lysosome] -> CDP-diacylglycerol-LD-PI pool [endoplasmic reticulum]

3558. MA-R05248
   TAG-LD pool [lysosome] -> TAG-LD pool [endoplasmic reticulum]

3559. (reversible) (arm)
   TAG-LD pool -> pmet_MA-R00664_REV  (endoplasmic reticulum)
   Genes: Dagla or Daglb

3560. (reversible) (No1)
   1.1906e-07 prot_Q6WQJ1 [cytosol] + pmet_MA-R00664_REV [endoplasmic reticulum] -> TAG-LD pool [cytosol]
   Genes: Dagla

3561. (arm)
   TAG-LD pool -> pmet_MA-R00664  (cytosol)
   Genes: Dagla or Daglb

3562. (No1)
   1.1906e-07 prot_Q6WQJ1 [cytosol] + pmet_MA-R00664 [cytosol] -> TAG-LD pool [endoplasmic reticulum]
   Genes: Dagla

3563. (No2)
   6.4107e-08 prot_Q91WC9 [cytosol] + pmet_MA-R00664 [cytosol] -> TAG-LD pool [endoplasmic reticulum]
   Genes: Daglb

3564. (reversible) (No2)
   6.4107e-08 prot_Q91WC9 [cytosol] + pmet_MA-R00664_REV [endoplasmic reticulum] -> TAG-LD pool [cytosol]
   Genes: Daglb

3565. MA-R05250
   PI pool [lysosome] -> PI pool [endoplasmic reticulum]

3566. (reversible)
   PI pool [endoplasmic reticulum] -> PI pool [cytosol]

3567. MA-R08828
   PI pool [cytosol] -> PI pool [nucleus]

3568. (reversible)
   PI pool [nucleus] -> PI pool [cytosol]

3569. MA-R06577
   PI pool [cytosol] -> PI pool [Golgi apparatus]

3570. (reversible)
   PI pool [Golgi apparatus] -> PI pool [cytosol]

3571. MA-R00467
   PI pool [cytosol] -> PI pool [endoplasmic reticulum]

3572. Transport of 1-Phosphatidyl-1D-Myo-Inositol
   PI pool [cytosol] -> PI pool [extracellular]

3573. Transport of 1-Phosphatidyl-1D-Myo-Inositol, Vescicular, EC 3.6.3.44, 3.6.3.1
   PI pool [extracellular] -> PI pool [cytosol]

3574. MA-R05251
   PC-LD pool [lysosome] -> PC-LD pool [endoplasmic reticulum]

3575. (reversible)
   PC-LD pool [endoplasmic reticulum] -> PC-LD pool [cytosol]
   Genes: Pctp

3576. MA-R00734
   PC-LD pool [cytosol] -> PC-LD pool [Golgi apparatus]

3577. (reversible)
   PC-LD pool [Golgi apparatus] -> PC-LD pool [cytosol]

3578. MA-R00461
   PC-LD pool [cytosol] -> PC-LD pool [endoplasmic reticulum]
   Genes: Pctp

3579. Transport of Phosphatidylcholine
   PC-LD pool [cytosol] -> PC-LD pool [extracellular]

3580. Phosphatidylcholine Scramblase
   PC-LD pool [cytosol] -> PC-LD pool [nucleus]

3581. Phosphatidylcholine Scramblase (reversible)
   PC-LD pool [nucleus] -> PC-LD pool [cytosol]

3582. (arm)
   ATP + H2O + PC-LD pool -> pmet_MA-R00476  (cytosol)
   Genes: Abca1 or Abcb4

3583. (No1)
   5.2214e-06 prot_P41233 [cytosol] + pmet_MA-R00476 [cytosol] -> ADP [cytosol] + H+ [cytosol] + PC-LD pool [extracellular] + Pi [cytosol]
   Genes: Abca1

3584. (No2)
   5.2214e-06 prot_P21440 [cytosol] + pmet_MA-R00476 [cytosol] -> ADP [cytosol] + H+ [cytosol] + PC-LD pool [extracellular] + Pi [cytosol]
   Genes: Abcb4

3585. MA-R05252
   PE-LD pool [lysosome] -> PE-LD pool [endoplasmic reticulum]

3586. (reversible)
   PE-LD pool [endoplasmic reticulum] -> PE-LD pool [cytosol]

3587. MA-R00469
   ATP [cytosol] + H2O [cytosol] + PE-LD pool [cytosol] -> ADP [cytosol] + H+ [cytosol] + PE-LD pool [extracellular] + Pi [cytosol]

3588. Phosphatidylethanolamine Transport, EC 2.3.1.12
   PE-LD pool [extracellular] -> PE-LD pool [cytosol]

3589. MA-R08528
   PE-LD pool [cytosol] -> PE-LD pool [mitochondria]

3590. (reversible)
   PE-LD pool [mitochondria] -> PE-LD pool [cytosol]

3591. MA-R08527
   PE-LD pool [cytosol] -> PE-LD pool [Golgi apparatus]

3592. (reversible)
   PE-LD pool [Golgi apparatus] -> PE-LD pool [cytosol]

3593. MA-R00464
   PE-LD pool [cytosol] -> PE-LD pool [endoplasmic reticulum]

3594. Transport of Lysophosphatidylethanolamine (reversible)
   2 PE-LD pool [endoplasmic reticulum] -> 2 PE-LD pool [cytosol]
   Genes: Fabp1

3595. Transport of Lysophosphatidylethanolamine
   2 PE-LD pool [cytosol] -> 2 PE-LD pool [endoplasmic reticulum]
   Genes: Fabp1

3596. Phosphatidylethanolamine Transport (reversible), EC 2.3.1.12
   PE-LD pool [cytosol] -> PE-LD pool [extracellular]

3597. Phosphatidylethanolamine Flippase (arm)
   ATP [cytosol] + H2O [cytosol] + PE-LD pool [extracellular] -> pmet_MA-R01594 [cytosol]
   Genes: Abcb4 or Atp10a or Atp8a1

3598. Phosphatidylethanolamine Flippase (No1)
   5.2214e-06 prot_P21440 + pmet_MA-R01594 -> ADP + H+ + PE-LD pool + Pi  (cytosol)
   Genes: Abcb4

3599. Phosphatidylethanolamine Flippase (arm)
   ATP + H2O + PE-LD pool -> pmet_MA-R01596  (cytosol)
   Genes: Atp10a or Atp8a1

3600. Phosphatidylethanolamine Flippase (No1)
   5.2214e-06 prot_O54827 [cytosol] + pmet_MA-R01596 [cytosol] -> ADP [cytosol] + H+ [cytosol] + PE-LD pool [mitochondria] + Pi [cytosol]
   Genes: Atp10a

3601. Phosphatidylethanolamine Flippase (No2)
   5.2214e-06 prot_P70704 [cytosol] + pmet_MA-R01596 [cytosol] -> ADP [cytosol] + H+ [cytosol] + PE-LD pool [mitochondria] + Pi [cytosol]
   Genes: Atp8a1

3602. Phosphatidylethanolamine Flippase (No2)
   5.2214e-06 prot_O54827 + pmet_MA-R01594 -> ADP + H+ + PE-LD pool + Pi  (cytosol)
   Genes: Atp10a

3603. Phosphatidylethanolamine Flippase (No3)
   pmet_MA-R01594 + 5.2214e-06 prot_P70704 -> ADP + H+ + PE-LD pool + Pi  (cytosol)
   Genes: Atp8a1

3604. MA-R05253
   PS-LD pool [lysosome] -> PS-LD pool [endoplasmic reticulum]

3605. (reversible)
   PS-LD pool [endoplasmic reticulum] -> PS-LD pool [cytosol]

3606. MA-R00466
   PS-LD pool [cytosol] -> PS-LD pool [endoplasmic reticulum]

3607. Phosphatidylserine Scramblase
   PS-LD pool [cytosol] -> PS-LD pool [Golgi apparatus]

3608. Phosphatidylserine Scramblase (reversible)
   PS-LD pool [Golgi apparatus] -> PS-LD pool [cytosol]

3609. Transport of Phosphatidylserine (reversible), EC 2.7.8.8
   PS-LD pool [cytosol] -> PS-LD pool [extracellular]

3610. Transport of Phosphatidylserine, EC 2.7.8.8
   PS-LD pool [extracellular] -> PS-LD pool [cytosol]

3611. Phosphatidylserine Flippase (arm)
   ATP + H2O + PS-LD pool -> pmet_MA-R01664  (cytosol)
   Genes: Atp10a or Atp8a1

3612. Phosphatidylserine Flippase (No1)
   5.2214e-06 prot_O54827 [cytosol] + pmet_MA-R01664 [cytosol] -> ADP [cytosol] + H+ [cytosol] + Pi [cytosol] + PS-LD pool [mitochondria]
   Genes: Atp10a

3613. Phosphatidylserine Flippase (No2)
   5.2214e-06 prot_P70704 [cytosol] + pmet_MA-R01664 [cytosol] -> ADP [cytosol] + H+ [cytosol] + Pi [cytosol] + PS-LD pool [mitochondria]
   Genes: Atp8a1

3614. Phosphatidylserine Transport by ABCa1 (No1)
   ATP [cytosol] + H2O [cytosol] + PS-LD pool [cytosol] + 5.2214e-06 prot_P41233 [cytosol] -> ADP [cytosol] + H+ [cytosol] + Pi [cytosol] + PS-LD pool [extracellular]
   Genes: Abca1

3615. Phosphatidylserine Flippase (arm)
   ATP [cytosol] + H2O [cytosol] + PS-LD pool [extracellular] -> pmet_MA-R01661 [cytosol]
   Genes: Atp10a or Atp8a1

3616. Phosphatidylserine Flippase (No1)
   5.2214e-06 prot_O54827 + pmet_MA-R01661 -> ADP + H+ + Pi + PS-LD pool  (cytosol)
   Genes: Atp10a

3617. Phosphatidylserine Flippase (No2)
   5.2214e-06 prot_P70704 + pmet_MA-R01661 -> ADP + H+ + Pi + PS-LD pool  (cytosol)
   Genes: Atp8a1

3618. MA-R05255
   2-lysolecithin pool [lysosome] -> 2-lysolecithin pool [endoplasmic reticulum]

3619. (reversible)
   2-lysolecithin pool [endoplasmic reticulum] -> 2-lysolecithin pool [cytosol]

3620. MA-R00462
   2-lysolecithin pool [cytosol] -> 2-lysolecithin pool [endoplasmic reticulum]

3621. Lysophosphatidylcholine Transport (reversible)
   2-lysolecithin pool [cytosol] -> 2-lysolecithin pool [extracellular]

3622. Lysophosphatidylcholine Transport
   2-lysolecithin pool [extracellular] -> 2-lysolecithin pool [cytosol]

3623. MA-R09738
   (10Z)-heptadecenoic acid [lysosome] -> (10Z)-heptadecenoic acid [cytosol]

3624. MA-R09739
   (11Z,14Z)-eicosadienoic acid [lysosome] -> (11Z,14Z)-eicosadienoic acid [cytosol]

3625. MA-R09740
   (11Z,14Z,17Z)-eicosatrienoic acid [lysosome] -> (11Z,14Z,17Z)-eicosatrienoic acid [cytosol]

3626. MA-R09741
   (13Z)-eicosenoic acid [lysosome] -> (13Z)-eicosenoic acid [cytosol]

3627. MA-R09742
   (13Z)-octadecenoic acid [lysosome] -> (13Z)-octadecenoic acid [cytosol]

3628. MA-R09743
   (13Z,16Z)-docosadienoic acid [lysosome] -> (13Z,16Z)-docosadienoic acid [cytosol]

3629. MA-R09744
   (4Z,7Z,10Z,13Z,16Z)-DPA [lysosome] -> (4Z,7Z,10Z,13Z,16Z)-DPA [cytosol]

3630. MA-R09745
   (6Z,9Z)-octadecadienoic acid [lysosome] -> (6Z,9Z)-octadecadienoic acid [cytosol]

3631. MA-R09746
   (6Z,9Z,12Z,15Z,18Z)-TPA [lysosome] -> (6Z,9Z,12Z,15Z,18Z)-TPA [cytosol]

3632. MA-R09747
   (6Z,9Z,12Z,15Z,18Z,21Z)-THA [lysosome] -> (6Z,9Z,12Z,15Z,18Z,21Z)-THA [cytosol]

3633. MA-R09748
   (7Z)-octadecenoic acid [lysosome] -> (7Z)-octadecenoic acid [cytosol]

3634. MA-R09749
   (7Z)-tetradecenoic acid [lysosome] -> (7Z)-tetradecenoic acid [cytosol]

3635. MA-R09750
   (9E)-tetradecenoic acid [lysosome] -> (9E)-tetradecenoic acid [cytosol]

3636. MA-R09751
   (9Z,12Z,15Z,18Z)-TTA [lysosome] -> (9Z,12Z,15Z,18Z)-TTA [cytosol]

3637. MA-R09752
   (9Z,12Z,15Z,18Z,21Z)-TPA [lysosome] -> (9Z,12Z,15Z,18Z,21Z)-TPA [cytosol]

3638. MA-R09753
   10,13,16,19-docosatetraenoic acid [lysosome] -> 10,13,16,19-docosatetraenoic acid [cytosol]

3639. MA-R09754
   10,13,16-docosatriynoic acid [lysosome] -> 10,13,16-docosatriynoic acid [cytosol]

3640. MA-R09755
   12,15,18,21-tetracosatetraenoic acid [lysosome] -> 12,15,18,21-tetracosatetraenoic acid [cytosol]

3641. MA-R09756
   13,16,19-docosatrienoic acid [lysosome] -> 13,16,19-docosatrienoic acid [cytosol]

3642. MA-R09757
   7-palmitoleic acid [lysosome] -> 7-palmitoleic acid [cytosol]

3643. MA-R09758
   8,11-eicosadienoic acid [lysosome] -> 8,11-eicosadienoic acid [cytosol]

3644. MA-R09759
   9-eicosenoic acid [lysosome] -> 9-eicosenoic acid [cytosol]

3645. MA-R09760
   9-heptadecylenic acid [lysosome] -> 9-heptadecylenic acid [cytosol]

3646. MA-R09761
   adrenic acid [lysosome] -> adrenic acid [cytosol]

3647. MA-R09762
   arachidonate [lysosome] -> arachidonate [cytosol]

3648. MA-R09763
   behenic acid [lysosome] -> behenic acid [cytosol]

3649. (No1)
   ATP [cytosol] + behenic acid [cytosol] + H2O [cytosol] + 5.2214e-06 prot_P41233 [cytosol] -> ADP [cytosol] + behenic acid [extracellular] + H+ [cytosol] + Pi [cytosol]
   Genes: Abca1

3650. (arm)
   behenic acid -> pmet_MA-R00312  (extracellular)
   Genes: Cd36 or Fabp1 or Fabp12 or Fabp2 or Fabp3 or Fabp4 or Fabp5 or Fabp6 or Fabp7 or Fabp9 or Slc27a1 or Slc27a3 or Slc27a4 or Slc27a6

3651. (No1)
   4.6296e-05 prot_Q08857 [cytosol] + pmet_MA-R00312 [extracellular] -> behenic acid [cytosol]
   Genes: Cd36

3652. (No2)
   4.6296e-05 prot_P12710 [cytosol] + pmet_MA-R00312 [extracellular] -> behenic acid [cytosol]
   Genes: Fabp1

3653. (No3)
   4.6296e-05 prot_Q9DAK4 [cytosol] + pmet_MA-R00312 [extracellular] -> behenic acid [cytosol]
   Genes: Fabp12

3654. (No4)
   4.6296e-05 prot_P55050 [cytosol] + pmet_MA-R00312 [extracellular] -> behenic acid [cytosol]
   Genes: Fabp2

3655. (No5)
   4.6296e-05 prot_P11404 [cytosol] + pmet_MA-R00312 [extracellular] -> behenic acid [cytosol]
   Genes: Fabp3

3656. (No6)
   4.6296e-05 prot_P04117 [cytosol] + pmet_MA-R00312 [extracellular] -> behenic acid [cytosol]
   Genes: Fabp4

3657. (No7)
   4.6296e-05 prot_Q05816 [cytosol] + pmet_MA-R00312 [extracellular] -> behenic acid [cytosol]
   Genes: Fabp5

3658. (No8)
   4.6296e-05 prot_P51162 [cytosol] + pmet_MA-R00312 [extracellular] -> behenic acid [cytosol]
   Genes: Fabp6

3659. (No9)
   4.6296e-05 prot_P51880 [cytosol] + pmet_MA-R00312 [extracellular] -> behenic acid [cytosol]
   Genes: Fabp7

3660. (No10)
   4.6296e-05 prot_O08716 [cytosol] + pmet_MA-R00312 [extracellular] -> behenic acid [cytosol]
   Genes: Fabp9

3661. (No11)
   4.6296e-05 prot_Q60714 [cytosol] + pmet_MA-R00312 [extracellular] -> behenic acid [cytosol]
   Genes: Slc27a1

3662. (No12)
   4.6296e-05 prot_O88561 [cytosol] + pmet_MA-R00312 [extracellular] -> behenic acid [cytosol]
   Genes: Slc27a3

3663. (No13)
   4.6296e-05 prot_Q91VE0 [cytosol] + pmet_MA-R00312 [extracellular] -> behenic acid [cytosol]
   Genes: Slc27a4

3664. (No14)
   4.6296e-05 prot_E9Q9W4 [cytosol] + pmet_MA-R00312 [extracellular] -> behenic acid [cytosol]
   Genes: Slc27a6

3665. MA-R09764
   cerotic acid [lysosome] -> cerotic acid [cytosol]

3666. (No1)
   ATP [cytosol] + cerotic acid [cytosol] + H2O [cytosol] + 5.2214e-06 prot_P41233 [cytosol] -> ADP [cytosol] + cerotic acid [extracellular] + H+ [cytosol] + Pi [cytosol]
   Genes: Abca1

3667. (arm)
   cerotic acid -> pmet_MA-R00340  (extracellular)
   Genes: Cd36 or Fabp1 or Fabp12 or Fabp2 or Fabp3 or Fabp4 or Fabp5 or Fabp6 or Fabp7 or Fabp9 or Slc27a1 or Slc27a3 or Slc27a4 or Slc27a6

3668. (No1)
   4.6296e-05 prot_Q08857 [cytosol] + pmet_MA-R00340 [extracellular] -> cerotic acid [cytosol]
   Genes: Cd36

3669. (No2)
   4.6296e-05 prot_P12710 [cytosol] + pmet_MA-R00340 [extracellular] -> cerotic acid [cytosol]
   Genes: Fabp1

3670. (No3)
   4.6296e-05 prot_Q9DAK4 [cytosol] + pmet_MA-R00340 [extracellular] -> cerotic acid [cytosol]
   Genes: Fabp12

3671. (No4)
   4.6296e-05 prot_P55050 [cytosol] + pmet_MA-R00340 [extracellular] -> cerotic acid [cytosol]
   Genes: Fabp2

3672. (No5)
   4.6296e-05 prot_P11404 [cytosol] + pmet_MA-R00340 [extracellular] -> cerotic acid [cytosol]
   Genes: Fabp3

3673. (No6)
   4.6296e-05 prot_P04117 [cytosol] + pmet_MA-R00340 [extracellular] -> cerotic acid [cytosol]
   Genes: Fabp4

3674. (No7)
   4.6296e-05 prot_Q05816 [cytosol] + pmet_MA-R00340 [extracellular] -> cerotic acid [cytosol]
   Genes: Fabp5

3675. (No8)
   4.6296e-05 prot_P51162 [cytosol] + pmet_MA-R00340 [extracellular] -> cerotic acid [cytosol]
   Genes: Fabp6

3676. (No9)
   4.6296e-05 prot_P51880 [cytosol] + pmet_MA-R00340 [extracellular] -> cerotic acid [cytosol]
   Genes: Fabp7

3677. (No10)
   4.6296e-05 prot_O08716 [cytosol] + pmet_MA-R00340 [extracellular] -> cerotic acid [cytosol]
   Genes: Fabp9

3678. (No11)
   4.6296e-05 prot_Q60714 [cytosol] + pmet_MA-R00340 [extracellular] -> cerotic acid [cytosol]
   Genes: Slc27a1

3679. (No12)
   4.6296e-05 prot_O88561 [cytosol] + pmet_MA-R00340 [extracellular] -> cerotic acid [cytosol]
   Genes: Slc27a3

3680. (No13)
   4.6296e-05 prot_Q91VE0 [cytosol] + pmet_MA-R00340 [extracellular] -> cerotic acid [cytosol]
   Genes: Slc27a4

3681. (No14)
   4.6296e-05 prot_E9Q9W4 [cytosol] + pmet_MA-R00340 [extracellular] -> cerotic acid [cytosol]
   Genes: Slc27a6

3682. MA-R09765
   cis-cetoleic acid [lysosome] -> cis-cetoleic acid [cytosol]

3683. (No1)
   ATP [cytosol] + cis-cetoleic acid [cytosol] + H2O [cytosol] + 5.2214e-06 prot_P41233 [cytosol] -> ADP [cytosol] + cis-cetoleic acid [extracellular] + H+ [cytosol] + Pi [cytosol]
   Genes: Abca1

3684. (arm)
   cis-cetoleic acid -> pmet_MA-R00322  (extracellular)
   Genes: Cd36 or Fabp1 or Fabp12 or Fabp2 or Fabp3 or Fabp4 or Fabp5 or Fabp6 or Fabp7 or Fabp9 or Slc27a1 or Slc27a3 or Slc27a4 or Slc27a6

3685. (No1)
   4.6296e-05 prot_Q08857 [cytosol] + pmet_MA-R00322 [extracellular] -> cis-cetoleic acid [cytosol]
   Genes: Cd36

3686. (No2)
   4.6296e-05 prot_P12710 [cytosol] + pmet_MA-R00322 [extracellular] -> cis-cetoleic acid [cytosol]
   Genes: Fabp1

3687. (No3)
   4.6296e-05 prot_Q9DAK4 [cytosol] + pmet_MA-R00322 [extracellular] -> cis-cetoleic acid [cytosol]
   Genes: Fabp12

3688. (No4)
   4.6296e-05 prot_P55050 [cytosol] + pmet_MA-R00322 [extracellular] -> cis-cetoleic acid [cytosol]
   Genes: Fabp2

3689. (No5)
   4.6296e-05 prot_P11404 [cytosol] + pmet_MA-R00322 [extracellular] -> cis-cetoleic acid [cytosol]
   Genes: Fabp3

3690. (No6)
   4.6296e-05 prot_P04117 [cytosol] + pmet_MA-R00322 [extracellular] -> cis-cetoleic acid [cytosol]
   Genes: Fabp4

3691. (No7)
   4.6296e-05 prot_Q05816 [cytosol] + pmet_MA-R00322 [extracellular] -> cis-cetoleic acid [cytosol]
   Genes: Fabp5

3692. (No8)
   4.6296e-05 prot_P51162 [cytosol] + pmet_MA-R00322 [extracellular] -> cis-cetoleic acid [cytosol]
   Genes: Fabp6

3693. (No9)
   4.6296e-05 prot_P51880 [cytosol] + pmet_MA-R00322 [extracellular] -> cis-cetoleic acid [cytosol]
   Genes: Fabp7

3694. (No10)
   4.6296e-05 prot_O08716 [cytosol] + pmet_MA-R00322 [extracellular] -> cis-cetoleic acid [cytosol]
   Genes: Fabp9

3695. (No11)
   4.6296e-05 prot_Q60714 [cytosol] + pmet_MA-R00322 [extracellular] -> cis-cetoleic acid [cytosol]
   Genes: Slc27a1

3696. (No12)
   4.6296e-05 prot_O88561 [cytosol] + pmet_MA-R00322 [extracellular] -> cis-cetoleic acid [cytosol]
   Genes: Slc27a3

3697. (No13)
   4.6296e-05 prot_Q91VE0 [cytosol] + pmet_MA-R00322 [extracellular] -> cis-cetoleic acid [cytosol]
   Genes: Slc27a4

3698. (No14)
   4.6296e-05 prot_E9Q9W4 [cytosol] + pmet_MA-R00322 [extracellular] -> cis-cetoleic acid [cytosol]
   Genes: Slc27a6

3699. MA-R09766
   cis-erucic acid [lysosome] -> cis-erucic acid [cytosol]

3700. (No1)
   ATP [cytosol] + cis-erucic acid [cytosol] + H2O [cytosol] + 5.2214e-06 prot_P41233 [cytosol] -> ADP [cytosol] + cis-erucic acid [extracellular] + H+ [cytosol] + Pi [cytosol]
   Genes: Abca1

3701. (arm)
   cis-erucic acid -> pmet_MA-R00318  (extracellular)
   Genes: Cd36 or Fabp1 or Fabp12 or Fabp2 or Fabp3 or Fabp4 or Fabp5 or Fabp6 or Fabp7 or Fabp9 or Slc27a1 or Slc27a3 or Slc27a4 or Slc27a6

3702. (No1)
   4.6296e-05 prot_Q08857 [cytosol] + pmet_MA-R00318 [extracellular] -> cis-erucic acid [cytosol]
   Genes: Cd36

3703. (No2)
   4.6296e-05 prot_P12710 [cytosol] + pmet_MA-R00318 [extracellular] -> cis-erucic acid [cytosol]
   Genes: Fabp1

3704. (No3)
   4.6296e-05 prot_Q9DAK4 [cytosol] + pmet_MA-R00318 [extracellular] -> cis-erucic acid [cytosol]
   Genes: Fabp12

3705. (No4)
   4.6296e-05 prot_P55050 [cytosol] + pmet_MA-R00318 [extracellular] -> cis-erucic acid [cytosol]
   Genes: Fabp2

3706. (No5)
   4.6296e-05 prot_P11404 [cytosol] + pmet_MA-R00318 [extracellular] -> cis-erucic acid [cytosol]
   Genes: Fabp3

3707. (No6)
   4.6296e-05 prot_P04117 [cytosol] + pmet_MA-R00318 [extracellular] -> cis-erucic acid [cytosol]
   Genes: Fabp4

3708. (No7)
   4.6296e-05 prot_Q05816 [cytosol] + pmet_MA-R00318 [extracellular] -> cis-erucic acid [cytosol]
   Genes: Fabp5

3709. (No8)
   4.6296e-05 prot_P51162 [cytosol] + pmet_MA-R00318 [extracellular] -> cis-erucic acid [cytosol]
   Genes: Fabp6

3710. (No9)
   4.6296e-05 prot_P51880 [cytosol] + pmet_MA-R00318 [extracellular] -> cis-erucic acid [cytosol]
   Genes: Fabp7

3711. (No10)
   4.6296e-05 prot_O08716 [cytosol] + pmet_MA-R00318 [extracellular] -> cis-erucic acid [cytosol]
   Genes: Fabp9

3712. (No11)
   4.6296e-05 prot_Q60714 [cytosol] + pmet_MA-R00318 [extracellular] -> cis-erucic acid [cytosol]
   Genes: Slc27a1

3713. (No12)
   4.6296e-05 prot_O88561 [cytosol] + pmet_MA-R00318 [extracellular] -> cis-erucic acid [cytosol]
   Genes: Slc27a3

3714. (No13)
   4.6296e-05 prot_Q91VE0 [cytosol] + pmet_MA-R00318 [extracellular] -> cis-erucic acid [cytosol]
   Genes: Slc27a4

3715. (No14)
   4.6296e-05 prot_E9Q9W4 [cytosol] + pmet_MA-R00318 [extracellular] -> cis-erucic acid [cytosol]
   Genes: Slc27a6

3716. MA-R09767
   cis-gondoic acid [lysosome] -> cis-gondoic acid [cytosol]

3717. (No1)
   ATP [cytosol] + cis-gondoic acid [cytosol] + H2O [cytosol] + 5.2214e-06 prot_P41233 [cytosol] -> ADP [cytosol] + cis-gondoic acid [extracellular] + H+ [cytosol] + Pi [cytosol]
   Genes: Abca1

3718. (arm)
   cis-gondoic acid -> pmet_MA-R00292  (extracellular)
   Genes: Cd36 or Fabp1 or Fabp12 or Fabp2 or Fabp3 or Fabp4 or Fabp5 or Fabp6 or Fabp7 or Fabp9 or Slc27a1 or Slc27a3 or Slc27a4 or Slc27a6

3719. (No1)
   4.6296e-05 prot_Q08857 [cytosol] + pmet_MA-R00292 [extracellular] -> cis-gondoic acid [cytosol]
   Genes: Cd36

3720. (No2)
   4.6296e-05 prot_P12710 [cytosol] + pmet_MA-R00292 [extracellular] -> cis-gondoic acid [cytosol]
   Genes: Fabp1

3721. (No3)
   4.6296e-05 prot_Q9DAK4 [cytosol] + pmet_MA-R00292 [extracellular] -> cis-gondoic acid [cytosol]
   Genes: Fabp12

3722. (No4)
   4.6296e-05 prot_P55050 [cytosol] + pmet_MA-R00292 [extracellular] -> cis-gondoic acid [cytosol]
   Genes: Fabp2

3723. (No5)
   4.6296e-05 prot_P11404 [cytosol] + pmet_MA-R00292 [extracellular] -> cis-gondoic acid [cytosol]
   Genes: Fabp3

3724. (No6)
   4.6296e-05 prot_P04117 [cytosol] + pmet_MA-R00292 [extracellular] -> cis-gondoic acid [cytosol]
   Genes: Fabp4

3725. (No7)
   4.6296e-05 prot_Q05816 [cytosol] + pmet_MA-R00292 [extracellular] -> cis-gondoic acid [cytosol]
   Genes: Fabp5

3726. (No8)
   4.6296e-05 prot_P51162 [cytosol] + pmet_MA-R00292 [extracellular] -> cis-gondoic acid [cytosol]
   Genes: Fabp6

3727. (No9)
   4.6296e-05 prot_P51880 [cytosol] + pmet_MA-R00292 [extracellular] -> cis-gondoic acid [cytosol]
   Genes: Fabp7

3728. (No10)
   4.6296e-05 prot_O08716 [cytosol] + pmet_MA-R00292 [extracellular] -> cis-gondoic acid [cytosol]
   Genes: Fabp9

3729. (No11)
   4.6296e-05 prot_Q60714 [cytosol] + pmet_MA-R00292 [extracellular] -> cis-gondoic acid [cytosol]
   Genes: Slc27a1

3730. (No12)
   4.6296e-05 prot_O88561 [cytosol] + pmet_MA-R00292 [extracellular] -> cis-gondoic acid [cytosol]
   Genes: Slc27a3

3731. (No13)
   4.6296e-05 prot_Q91VE0 [cytosol] + pmet_MA-R00292 [extracellular] -> cis-gondoic acid [cytosol]
   Genes: Slc27a4

3732. (No14)
   4.6296e-05 prot_E9Q9W4 [cytosol] + pmet_MA-R00292 [extracellular] -> cis-gondoic acid [cytosol]
   Genes: Slc27a6

3733. Transport of 11-Cis-Eicosenoate, Active (arm)
   ATP [cytosol] + cis-gondoic acid [extracellular] + H2O [cytosol] -> pmet_MA-R11577 [cytosol]
   Genes: Slc27a1 or Slc27a2 or Slc27a3 or Slc27a4 or Slc27a5 or Slc27a6

3734. Transport of 11-Cis-Eicosenoate, Active (No1)
   4.6296e-05 prot_Q60714 + pmet_MA-R11577 -> ADP + cis-gondoic acid + H+ + Pi  (cytosol)
   Genes: Slc27a1

3735. Transport of 11-Cis-Eicosenoate, Active (No2)
   4.6296e-05 prot_O35488 + pmet_MA-R11577 -> ADP + cis-gondoic acid + H+ + Pi  (cytosol)
   Genes: Slc27a2

3736. Transport of 11-Cis-Eicosenoate, Active (No3)
   4.6296e-05 prot_O88561 + pmet_MA-R11577 -> ADP + cis-gondoic acid + H+ + Pi  (cytosol)
   Genes: Slc27a3

3737. Transport of 11-Cis-Eicosenoate, Active (No4)
   4.6296e-05 prot_Q91VE0 + pmet_MA-R11577 -> ADP + cis-gondoic acid + H+ + Pi  (cytosol)
   Genes: Slc27a4

3738. Transport of 11-Cis-Eicosenoate, Active (No5)
   4.6296e-05 prot_Q4LDG0 + pmet_MA-R11577 -> ADP + cis-gondoic acid + H+ + Pi  (cytosol)
   Genes: Slc27a5

3739. Transport of 11-Cis-Eicosenoate, Active (No6)
   4.6296e-05 prot_E9Q9W4 + pmet_MA-R11577 -> ADP + cis-gondoic acid + H+ + Pi  (cytosol)
   Genes: Slc27a6

3740. MA-R09768
   cis-vaccenic acid [lysosome] -> cis-vaccenic acid [cytosol]

3741. (No1)
   ATP [cytosol] + cis-vaccenic acid [cytosol] + H2O [cytosol] + 5.2214e-06 prot_P41233 [cytosol] -> ADP [cytosol] + cis-vaccenic acid [extracellular] + H+ [cytosol] + Pi [cytosol]
   Genes: Abca1

3742. (arm)
   cis-vaccenic acid -> pmet_MA-R00258  (extracellular)
   Genes: Cd36 or Fabp1 or Fabp12 or Fabp2 or Fabp3 or Fabp4 or Fabp5 or Fabp6 or Fabp7 or Fabp9 or Slc27a1 or Slc27a3 or Slc27a4 or Slc27a6

3743. (No1)
   4.6296e-05 prot_Q08857 [cytosol] + pmet_MA-R00258 [extracellular] -> cis-vaccenic acid [cytosol]
   Genes: Cd36

3744. (No2)
   4.6296e-05 prot_P12710 [cytosol] + pmet_MA-R00258 [extracellular] -> cis-vaccenic acid [cytosol]
   Genes: Fabp1

3745. (No3)
   4.6296e-05 prot_Q9DAK4 [cytosol] + pmet_MA-R00258 [extracellular] -> cis-vaccenic acid [cytosol]
   Genes: Fabp12

3746. (No4)
   4.6296e-05 prot_P55050 [cytosol] + pmet_MA-R00258 [extracellular] -> cis-vaccenic acid [cytosol]
   Genes: Fabp2

3747. (No5)
   4.6296e-05 prot_P11404 [cytosol] + pmet_MA-R00258 [extracellular] -> cis-vaccenic acid [cytosol]
   Genes: Fabp3

3748. (No6)
   4.6296e-05 prot_P04117 [cytosol] + pmet_MA-R00258 [extracellular] -> cis-vaccenic acid [cytosol]
   Genes: Fabp4

3749. (No7)
   4.6296e-05 prot_Q05816 [cytosol] + pmet_MA-R00258 [extracellular] -> cis-vaccenic acid [cytosol]
   Genes: Fabp5

3750. (No8)
   4.6296e-05 prot_P51162 [cytosol] + pmet_MA-R00258 [extracellular] -> cis-vaccenic acid [cytosol]
   Genes: Fabp6

3751. (No9)
   4.6296e-05 prot_P51880 [cytosol] + pmet_MA-R00258 [extracellular] -> cis-vaccenic acid [cytosol]
   Genes: Fabp7

3752. (No10)
   4.6296e-05 prot_O08716 [cytosol] + pmet_MA-R00258 [extracellular] -> cis-vaccenic acid [cytosol]
   Genes: Fabp9

3753. (No11)
   4.6296e-05 prot_Q60714 [cytosol] + pmet_MA-R00258 [extracellular] -> cis-vaccenic acid [cytosol]
   Genes: Slc27a1

3754. (No12)
   4.6296e-05 prot_O88561 [cytosol] + pmet_MA-R00258 [extracellular] -> cis-vaccenic acid [cytosol]
   Genes: Slc27a3

3755. (No13)
   4.6296e-05 prot_Q91VE0 [cytosol] + pmet_MA-R00258 [extracellular] -> cis-vaccenic acid [cytosol]
   Genes: Slc27a4

3756. (No14)
   4.6296e-05 prot_E9Q9W4 [cytosol] + pmet_MA-R00258 [extracellular] -> cis-vaccenic acid [cytosol]
   Genes: Slc27a6

3757. MA-R09769
   DHA [lysosome] -> DHA [cytosol]

3758. (No1)
   ATP [cytosol] + DHA [cytosol] + H2O [cytosol] + 5.2214e-06 prot_P41233 [cytosol] -> ADP [cytosol] + DHA [extracellular] + H+ [cytosol] + Pi [cytosol]
   Genes: Abca1

3759. (arm)
   DHA -> pmet_MA-R00376  (extracellular)
   Genes: Cd36 or Fabp1 or Fabp12 or Fabp2 or Fabp3 or Fabp4 or Fabp5 or Fabp6 or Fabp7 or Fabp9 or Slc27a1 or Slc27a3 or Slc27a4 or Slc27a6

3760. (No1)
   4.6296e-05 prot_Q08857 [cytosol] + pmet_MA-R00376 [extracellular] -> DHA [cytosol]
   Genes: Cd36

3761. (No2)
   4.6296e-05 prot_P12710 [cytosol] + pmet_MA-R00376 [extracellular] -> DHA [cytosol]
   Genes: Fabp1

3762. (No3)
   4.6296e-05 prot_Q9DAK4 [cytosol] + pmet_MA-R00376 [extracellular] -> DHA [cytosol]
   Genes: Fabp12

3763. (No4)
   4.6296e-05 prot_P55050 [cytosol] + pmet_MA-R00376 [extracellular] -> DHA [cytosol]
   Genes: Fabp2

3764. (No5)
   4.6296e-05 prot_P11404 [cytosol] + pmet_MA-R00376 [extracellular] -> DHA [cytosol]
   Genes: Fabp3

3765. (No6)
   4.6296e-05 prot_P04117 [cytosol] + pmet_MA-R00376 [extracellular] -> DHA [cytosol]
   Genes: Fabp4

3766. (No7)
   4.6296e-05 prot_Q05816 [cytosol] + pmet_MA-R00376 [extracellular] -> DHA [cytosol]
   Genes: Fabp5

3767. (No8)
   4.6296e-05 prot_P51162 [cytosol] + pmet_MA-R00376 [extracellular] -> DHA [cytosol]
   Genes: Fabp6

3768. (No9)
   4.6296e-05 prot_P51880 [cytosol] + pmet_MA-R00376 [extracellular] -> DHA [cytosol]
   Genes: Fabp7

3769. (No10)
   4.6296e-05 prot_O08716 [cytosol] + pmet_MA-R00376 [extracellular] -> DHA [cytosol]
   Genes: Fabp9

3770. (No11)
   4.6296e-05 prot_Q60714 [cytosol] + pmet_MA-R00376 [extracellular] -> DHA [cytosol]
   Genes: Slc27a1

3771. (No12)
   4.6296e-05 prot_O88561 [cytosol] + pmet_MA-R00376 [extracellular] -> DHA [cytosol]
   Genes: Slc27a3

3772. (No13)
   4.6296e-05 prot_Q91VE0 [cytosol] + pmet_MA-R00376 [extracellular] -> DHA [cytosol]
   Genes: Slc27a4

3773. (No14)
   4.6296e-05 prot_E9Q9W4 [cytosol] + pmet_MA-R00376 [extracellular] -> DHA [cytosol]
   Genes: Slc27a6

3774. (arm)
   DHA + Na+ -> pmet_MA-R08945  (extracellular)
   Genes: Slc27a1 or Slc27a3 or Slc27a4 or Slc27a6

3775. (No1)
   4.6296e-05 prot_Q60714 [cytosol] + pmet_MA-R08945 [extracellular] -> DHA [cytosol] + Na+ [cytosol]
   Genes: Slc27a1

3776. (No2)
   4.6296e-05 prot_O88561 [cytosol] + pmet_MA-R08945 [extracellular] -> DHA [cytosol] + Na+ [cytosol]
   Genes: Slc27a3

3777. (No3)
   4.6296e-05 prot_Q91VE0 [cytosol] + pmet_MA-R08945 [extracellular] -> DHA [cytosol] + Na+ [cytosol]
   Genes: Slc27a4

3778. (No4)
   4.6296e-05 prot_E9Q9W4 [cytosol] + pmet_MA-R08945 [extracellular] -> DHA [cytosol] + Na+ [cytosol]
   Genes: Slc27a6

3779. MA-R09770
   dihomo-gamma-linolenate [lysosome] -> dihomo-gamma-linolenate [cytosol]

3780. MA-R09771
   DPA [lysosome] -> DPA [cytosol]

3781. (No1)
   ATP [cytosol] + DPA [cytosol] + H2O [cytosol] + 5.2214e-06 prot_P41233 [cytosol] -> ADP [cytosol] + DPA [extracellular] + H+ [cytosol] + Pi [cytosol]
   Genes: Abca1

3782. (arm)
   DPA -> pmet_MA-R00364  (extracellular)
   Genes: Cd36 or Fabp1 or Fabp12 or Fabp2 or Fabp3 or Fabp4 or Fabp5 or Fabp6 or Fabp7 or Fabp9 or Slc27a1 or Slc27a3 or Slc27a4 or Slc27a6

3783. (No1)
   4.6296e-05 prot_Q08857 [cytosol] + pmet_MA-R00364 [extracellular] -> DPA [cytosol]
   Genes: Cd36

3784. (No2)
   4.6296e-05 prot_P12710 [cytosol] + pmet_MA-R00364 [extracellular] -> DPA [cytosol]
   Genes: Fabp1

3785. (No3)
   4.6296e-05 prot_Q9DAK4 [cytosol] + pmet_MA-R00364 [extracellular] -> DPA [cytosol]
   Genes: Fabp12

3786. (No4)
   4.6296e-05 prot_P55050 [cytosol] + pmet_MA-R00364 [extracellular] -> DPA [cytosol]
   Genes: Fabp2

3787. (No5)
   4.6296e-05 prot_P11404 [cytosol] + pmet_MA-R00364 [extracellular] -> DPA [cytosol]
   Genes: Fabp3

3788. (No6)
   4.6296e-05 prot_P04117 [cytosol] + pmet_MA-R00364 [extracellular] -> DPA [cytosol]
   Genes: Fabp4

3789. (No7)
   4.6296e-05 prot_Q05816 [cytosol] + pmet_MA-R00364 [extracellular] -> DPA [cytosol]
   Genes: Fabp5

3790. (No8)
   4.6296e-05 prot_P51162 [cytosol] + pmet_MA-R00364 [extracellular] -> DPA [cytosol]
   Genes: Fabp6

3791. (No9)
   4.6296e-05 prot_P51880 [cytosol] + pmet_MA-R00364 [extracellular] -> DPA [cytosol]
   Genes: Fabp7

3792. (No10)
   4.6296e-05 prot_O08716 [cytosol] + pmet_MA-R00364 [extracellular] -> DPA [cytosol]
   Genes: Fabp9

3793. (No11)
   4.6296e-05 prot_Q60714 [cytosol] + pmet_MA-R00364 [extracellular] -> DPA [cytosol]
   Genes: Slc27a1

3794. (No12)
   4.6296e-05 prot_O88561 [cytosol] + pmet_MA-R00364 [extracellular] -> DPA [cytosol]
   Genes: Slc27a3

3795. (No13)
   4.6296e-05 prot_Q91VE0 [cytosol] + pmet_MA-R00364 [extracellular] -> DPA [cytosol]
   Genes: Slc27a4

3796. (No14)
   4.6296e-05 prot_E9Q9W4 [cytosol] + pmet_MA-R00364 [extracellular] -> DPA [cytosol]
   Genes: Slc27a6

3797. MA-R09772
   eicosanoate [lysosome] -> eicosanoate [cytosol]

3798. (No1)
   ATP [cytosol] + eicosanoate [cytosol] + H2O [cytosol] + 5.2214e-06 prot_P41233 [cytosol] -> ADP [cytosol] + eicosanoate [extracellular] + H+ [cytosol] + Pi [cytosol]
   Genes: Abca1

3799. Uptake of Arachidate
   ATP [cytosol] + CoA [cytosol] + eicosanoate [extracellular] -> AMP [cytosol] + eicosanoyl-CoA [cytosol] + PPi [cytosol]

3800. Fatty Acid Intracellular Transport
   eicosanoyl-CoA [cytosol] -> eicosanoyl-CoA [peroxisome]

3801. Fatty Acid Intracellular Transport (reversible)
   eicosanoyl-CoA [peroxisome] -> eicosanoyl-CoA [cytosol]

3802. (arm)
   eicosanoate -> pmet_MA-R00282  (extracellular)
   Genes: Cd36 or Fabp1 or Fabp12 or Fabp2 or Fabp3 or Fabp4 or Fabp5 or Fabp6 or Fabp7 or Fabp9 or Slc27a1 or Slc27a3 or Slc27a4 or Slc27a6

3803. (No1)
   4.6296e-05 prot_Q08857 [cytosol] + pmet_MA-R00282 [extracellular] -> eicosanoate [cytosol]
   Genes: Cd36

3804. (No2)
   4.6296e-05 prot_P12710 [cytosol] + pmet_MA-R00282 [extracellular] -> eicosanoate [cytosol]
   Genes: Fabp1

3805. (No3)
   4.6296e-05 prot_Q9DAK4 [cytosol] + pmet_MA-R00282 [extracellular] -> eicosanoate [cytosol]
   Genes: Fabp12

3806. (No4)
   4.6296e-05 prot_P55050 [cytosol] + pmet_MA-R00282 [extracellular] -> eicosanoate [cytosol]
   Genes: Fabp2

3807. (No5)
   4.6296e-05 prot_P11404 [cytosol] + pmet_MA-R00282 [extracellular] -> eicosanoate [cytosol]
   Genes: Fabp3

3808. (No6)
   4.6296e-05 prot_P04117 [cytosol] + pmet_MA-R00282 [extracellular] -> eicosanoate [cytosol]
   Genes: Fabp4

3809. (No7)
   4.6296e-05 prot_Q05816 [cytosol] + pmet_MA-R00282 [extracellular] -> eicosanoate [cytosol]
   Genes: Fabp5

3810. (No8)
   4.6296e-05 prot_P51162 [cytosol] + pmet_MA-R00282 [extracellular] -> eicosanoate [cytosol]
   Genes: Fabp6

3811. (No9)
   4.6296e-05 prot_P51880 [cytosol] + pmet_MA-R00282 [extracellular] -> eicosanoate [cytosol]
   Genes: Fabp7

3812. (No10)
   4.6296e-05 prot_O08716 [cytosol] + pmet_MA-R00282 [extracellular] -> eicosanoate [cytosol]
   Genes: Fabp9

3813. (No11)
   4.6296e-05 prot_Q60714 [cytosol] + pmet_MA-R00282 [extracellular] -> eicosanoate [cytosol]
   Genes: Slc27a1

3814. (No12)
   4.6296e-05 prot_O88561 [cytosol] + pmet_MA-R00282 [extracellular] -> eicosanoate [cytosol]
   Genes: Slc27a3

3815. (No13)
   4.6296e-05 prot_Q91VE0 [cytosol] + pmet_MA-R00282 [extracellular] -> eicosanoate [cytosol]
   Genes: Slc27a4

3816. (No14)
   4.6296e-05 prot_E9Q9W4 [cytosol] + pmet_MA-R00282 [extracellular] -> eicosanoate [cytosol]
   Genes: Slc27a6

3817. (arm)
   eicosanoate + Na+ -> pmet_MA-R08942  (extracellular)
   Genes: Slc27a1 or Slc27a3 or Slc27a4 or Slc27a6

3818. (No1)
   4.6296e-05 prot_Q60714 [cytosol] + pmet_MA-R08942 [extracellular] -> eicosanoate [cytosol] + Na+ [cytosol]
   Genes: Slc27a1

3819. (No2)
   4.6296e-05 prot_O88561 [cytosol] + pmet_MA-R08942 [extracellular] -> eicosanoate [cytosol] + Na+ [cytosol]
   Genes: Slc27a3

3820. (No3)
   4.6296e-05 prot_Q91VE0 [cytosol] + pmet_MA-R08942 [extracellular] -> eicosanoate [cytosol] + Na+ [cytosol]
   Genes: Slc27a4

3821. (No4)
   4.6296e-05 prot_E9Q9W4 [cytosol] + pmet_MA-R08942 [extracellular] -> eicosanoate [cytosol] + Na+ [cytosol]
   Genes: Slc27a6

3822. MA-R09773
   elaidate [lysosome] -> elaidate [cytosol]

3823. (No1)
   ATP [cytosol] + elaidate [cytosol] + H2O [cytosol] + 5.2214e-06 prot_P41233 [cytosol] -> ADP [cytosol] + elaidate [extracellular] + H+ [cytosol] + Pi [cytosol]
   Genes: Abca1

3824. (arm)
   elaidate -> pmet_MA-R00266  (extracellular)
   Genes: Cd36 or Fabp1 or Fabp12 or Fabp2 or Fabp3 or Fabp4 or Fabp5 or Fabp6 or Fabp7 or Fabp9 or Slc27a1 or Slc27a3 or Slc27a4 or Slc27a6

3825. (No1)
   4.6296e-05 prot_Q08857 [cytosol] + pmet_MA-R00266 [extracellular] -> elaidate [cytosol]
   Genes: Cd36

3826. (No2)
   4.6296e-05 prot_P12710 [cytosol] + pmet_MA-R00266 [extracellular] -> elaidate [cytosol]
   Genes: Fabp1

3827. (No3)
   4.6296e-05 prot_Q9DAK4 [cytosol] + pmet_MA-R00266 [extracellular] -> elaidate [cytosol]
   Genes: Fabp12

3828. (No4)
   4.6296e-05 prot_P55050 [cytosol] + pmet_MA-R00266 [extracellular] -> elaidate [cytosol]
   Genes: Fabp2

3829. (No5)
   4.6296e-05 prot_P11404 [cytosol] + pmet_MA-R00266 [extracellular] -> elaidate [cytosol]
   Genes: Fabp3

3830. (No6)
   4.6296e-05 prot_P04117 [cytosol] + pmet_MA-R00266 [extracellular] -> elaidate [cytosol]
   Genes: Fabp4

3831. (No7)
   4.6296e-05 prot_Q05816 [cytosol] + pmet_MA-R00266 [extracellular] -> elaidate [cytosol]
   Genes: Fabp5

3832. (No8)
   4.6296e-05 prot_P51162 [cytosol] + pmet_MA-R00266 [extracellular] -> elaidate [cytosol]
   Genes: Fabp6

3833. (No9)
   4.6296e-05 prot_P51880 [cytosol] + pmet_MA-R00266 [extracellular] -> elaidate [cytosol]
   Genes: Fabp7

3834. (No10)
   4.6296e-05 prot_O08716 [cytosol] + pmet_MA-R00266 [extracellular] -> elaidate [cytosol]
   Genes: Fabp9